Iron uptake and metabolism in an organism or community that the file does not name
Subsystem of 1174_or_mb1_mdr_rdr_dp_mb2_lib_bz_fix (JorgeAEP/JorgeEspejel_MasterThesis), a genome-scale metabolic model of an organism or community that the file does not name. It holds 12 reactions and 9 genes.
The model file names no subsystems; reactions are grouped by the subsystem or pathway that their identifiers have in BiGG, VMH, KEGG or MetaCyc, so a group may be only a fragment of its pathway.

- Iron(III) chelated carboxymycobactin T (R=8 carbon, final carbon is carboxyl group) [extracellular space] + H+ [periplasm] => Iron(III) chelated carboxymycobactin T (R=8 carbon, final carbon is carboxyl group) [periplasm] + H+ [cytosol]. Carboxymycobactin transport via ton system  extracellular, encoded by CMLODL_01956 and CMLODL_01957 and CMLODL_02192.
- ATP [cytosol] + Iron(III) chelated carboxymycobactin T (R=8 carbon, final carbon is carboxyl group) [periplasm] + H2O [cytosol] => ADP [cytosol] + Iron(III) chelated carboxymycobactin T (R=8 carbon, final carbon is carboxyl group) [cytosol] + H+ [cytosol] + Phosphate [cytosol]. Carboxymycobactin transport via ABC system  periplasm, encoded by CMLODL_02230 and CMLODL_02231.
- FADH2 + 2 Iron(III) chelated carboxymycobactin T (R=8 carbon, final carbon is carboxyl group) => FAD + 2 Fe2+ + 2 H+ + 2 Carboxymycobactin T (R=8 carbon, final carbon is carboxyl group) in the cytosol. Carboxymycobactin reductase  fadh, no gene assigned.
- Carboxymycobactin T (R=8 carbon, final carbon is carboxyl group) [cytosol] + H+ [periplasm] => Carboxymycobactin T (R=8 carbon, final carbon is carboxyl group) [periplasm] + H+ [cytosol]. Carboxymycobactin secretion  to periplasm, no gene assigned.
- Carboxymycobactin T (R=8 carbon, final carbon is carboxyl group) [periplasm] + H+ [periplasm] => Carboxymycobactin T (R=8 carbon, final carbon is carboxyl group) [extracellular space] + H+ [cytosol]. Carboxymycobactin secretion  to extracellular, no gene assigned.
- ATP [cytosol] + Fe(III)dicitrate [periplasm] + H2O [cytosol] => ADP [cytosol] + Fe(III)dicitrate [cytosol] + H+ [cytosol] + Phosphate [cytosol]. Iron transport from ferric dicitrate via ABC system  periplasm, encoded by CMLODL_02230 and CMLODL_02231.
- 2 Citrate + Iron (Fe3+) <=> Fe(III)dicitrate in the cytosol. Ferric dicitrate chelation, spontaneous (no gene).
- Reduced FMN + 2 Fe(III)dicitrate => 4 Citrate + 2 Fe2+ + FMN + 2 H+ in the cytosol. Ferric dicitrate reductase  fmn, encoded by CMLODL_02536.
- Ferrypyoverdine P putida KT2440 specific [extracellular space] + H+ [periplasm] => Ferrypyoverdine P putida KT2440 specific [periplasm] + H+ [cytosol]. Ferrypioverdine  Pputida specific  Ton dependent transport, encoded by CMLODL_01956 and CMLODL_01957.
- 2 Ferrypyoverdine P putida KT2440 specific + Reduced pyrroloquinoline-quinone <=> 2 Fe2+ + 2 H+ + Pyrroloquinoline-quinone + 2 Pyoverdine P putida specific in the periplasm. Ferrypyoverdine  dissociation reduction  Pputida specific, no gene assigned.
- ATP [cytosol] + H2O [cytosol] + Pyoverdine P putida specific [periplasm] => ADP [cytosol] + H+ [cytosol] + Phosphate [cytosol] + Pyoverdine P putida specific [extracellular space]. Pyoverdine export system, encoded by CMLODL_02116 and CMLODL_02196 and CMLODL_02197.
- Iron (Fe3+) + Pyoverdine P putida specific <=> Ferrypyoverdine P putida KT2440 specific in the extracellular space. Ferripyoverdine complex formation  P putida KT2440 specific, spontaneous (no gene).